One subsystem of iSynCJ816.old2 (knicos/synechocystis), a genome-scale metabolic model of Synechocystis sp. PCC 6803: 120 reactions and 110 genes.

1. proton transport via diffusion (extracellular to cytosol)
   H+ [extracellular] ⇌ H+ [periplasm]

2. oxygen transport via diffusion (extracellular to periplasm)
   Oxygen [extracellular] ⇌ Oxygen [periplasm]

3. carbon dioxide transport via diffusion (extracellular to periplasm)
   CO2 [extracellular] ⇌ CO2 [periplasm]

4. CO2 transport via diffusion ( cytosol to periplasm )
   CO2 [cytosol] → CO2 [periplasm]

5. H2O transport via diffusion (extracellular to periplasm)
   H2O [extracellular] ⇌ H2O [periplasm]

6. Bicarbonate transport via diffusion (extracellular to periplasm)
   HCO3 [extracellular] ⇌ HCO3 [periplasm]

7. Bicarbonate transport via ABC system (cytosol)
   ATP [cytosol] + H2O [cytosol] + HCO3 [periplasm] → ADP [cytosol] + H+ [cytosol] + HCO3 [cytosol] + Orthophosphate [cytosol]
   Genes: slr0040 and slr0041 and slr0043 and slr0044

8. HCO3 transport via diffusion (cytosol to carboxysome)
   HCO3 [cytosol] → HCO3 [carboxysome]

9. Bicarbonate transport (Na/HCO3 cotransport cytosol)
   HCO3 [periplasm] + Sodium cation [periplasm] → HCO3 [cytosol] + Sodium cation [cytosol]
   Genes: slr1512 or sll0834

10. sodium transport out via proton antiport (cytoplasm to periplasm)
   H+ [periplasm] + Sodium cation [cytosol] ⇌ H+ [cytosol] + Sodium cation [periplasm]
   Genes: slr1727 or sll0273 or slr1595 or sll0689 or slr0415 or sll0556

11. sodium transport via diffusion (extracellular to periplasm)
   Sodium cation [extracellular] ⇌ Sodium cation [periplasm]

12. Na+/glutamate symport (periplasm)
   L-Glutamate [periplasm] + Sodium cation [periplasm] → L-Glutamate [cytosol] + Sodium cation [cytosol]
   Genes: (sll1102 and sll1103 and sll1104) or (slr1145)

13. potassium/sodium symport system (periplasm)
   Potassium cation [periplasm] + Sodium cation [periplasm] → Potassium cation [cytosol] + Sodium cation [cytosol]
   Genes: sll0493 and slr1509

14. glucose transport via diffusion (extracellular to periplasm)
   D-Glucose [extracellular] ⇌ D-Glucose [periplasm]

15. D-glucose transport in via proton symport (periplasm)
   D-Glucose [periplasm] + H+ [periplasm] ⇌ D-Glucose [cytosol] + H+ [cytosol]
   Genes: sll0771

16. L-glutamine transport via diffusion (extracellular to periplasm)
   L-Glutamine [extracellular] ⇌ L-Glutamine [periplasm]

17. L-glutamine transport via ABC system (periplasm), EC 3.6.3.-
   ATP [cytosol] + L-Glutamine [periplasm] + H2O [cytosol] → ADP [cytosol] + L-Glutamine [cytosol] + H+ [cytosol] + Orthophosphate [cytosol]
   Genes: sll1270 and slr1735

18. L-arginine transport via diffusion (extracellular to periplasm)
   L-Arginine [extracellular] ⇌ L-Arginine [periplasm]

19. L-arginine transport via ABC system (periplasm), EC 3.6.3.-
   L-Arginine [periplasm] + ATP [cytosol] + H2O [cytosol] → ADP [cytosol] + L-Arginine [cytosol] + H+ [cytosol] + Orthophosphate [cytosol]
   Genes: sll1270 and slr1735

20. L-glutamate transport via diffusion (extracellular to periplasm)
   L-Glutamate [extracellular] ⇌ L-Glutamate [periplasm]

21. TRAP system glutamate simport (periplasm)
   L-Glutamate [periplasm] + H+ [periplasm] → L-Glutamate [cytosol] + H+ [cytosol]
   Genes: sll1102 and sll1103and sll1104

22. L-histidine transport via diffusion (extracellular to periplasm)
   L-Histidine [extracellular] ⇌ L-Histidine [periplasm]

23. L-histidine transport via ABC system (periplasm), EC 3.6.3.21
   ATP [cytosol] + H2O [cytosol] + L-Histidine [periplasm] → ADP [cytosol] + H+ [cytosol] + L-Histidine [cytosol] + Orthophosphate [cytosol]
   Genes: slr0467 and slr0559 and sll0146 and slr0949 and slr1881

24. Urea transport via diffusion (extracellular to periplasm)
   Urea [extracellular] ⇌ Urea [periplasm]

25. Urea transport via ABC system (periplasm)
   ATP [cytosol] + H2O [cytosol] + Urea [periplasm] → ADP [cytosol] + H+ [cytosol] + Orthophosphate [cytosol] + Urea [cytosol]
   Genes: slr0447 and slr1200 and slr1201 and sll0764 and sll0374

26. nitrate transport via diffusion (extracellular to periplasm)
   Nitrate [extracellular] ⇌ Nitrate [periplasm]

27. Nitrate transport via ABC system (periplasm), EC 3.6.3.26
   ATP [cytosol] + H2O [cytosol] + Nitrate [periplasm] → ADP [cytosol] + H+ [cytosol] + Nitrate [cytosol] + Orthophosphate [cytosol]
   Genes: ((sll0473 and sll1080) or sll1450) and (sll1081 or sll1451) and sll1452 and (sll1453 or sll1082)

28. ammonia transport via diffusion (extracellular to periplasm)
   NH4+ [extracellular] ⇌ NH4+ [periplasm]

29. ammonia ireversible transport (periplasm)
   H+ [periplasm] + NH4+ [periplasm] → H+ [cytosol] + NH4+ [cytosol]
   Genes: sll0108 or sll0537 or sll1017

30. sulfate transport via diffusion (extracellular to periplasm)
   Sulfate [extracellular] ⇌ Sulfate [periplasm]
   Genes: slr0096

31. sulfate transport via ABC system (periplasm), EC 3.6.3.25
   ATP [cytosol] + H2O [cytosol] + Sulfate [periplasm] → ADP [cytosol] + H+ [cytosol] + Orthophosphate [cytosol] + Sulfate [cytosol]
   Genes: slr1452 and slr1453 and slr1454 and slr1455

32. phosphate transport via ABC system (uptake, periplasm), EC 3.6.3.27
   ATP [cytosol] + H2O [cytosol] + Orthophosphate [periplasm] → ADP [cytosol] + H+ [cytosol] + 2 Orthophosphate [cytosol]
   Genes: (sll0540 and sll0679 and sll0680 and sll0681 and sll0682 and sll0683 and sll0684) or (slr1247 and slr1248 and slr1249 and slr1250)

33. phosphate transport via diffusion (extracellular to periplasm)
   Orthophosphate [extracellular] ⇌ Orthophosphate [periplasm]

34. Iron chelate transport via ABC system, EC 3.6.3.34
   ATP [cytosol] + Iron chelate [extracellular] + H2O [cytosol] → ADP [cytosol] + Iron chelate [cytosol] + H+ [cytosol] + Orthophosphate [cytosol]
   Genes: slr1316 and slr1317 and slr1318 and slr1319 and sll1202 and slr1491 and slr1492

35. Manganese (Mn+2) transport via diffusion (extracellular to periplasm)
   Manganese [extracellular] ⇌ Manganese [periplasm]

36. manganese (Mn+2) transport in via ABC system (periplasm)
   ATP [cytosol] + H2O [cytosol] + Manganese [periplasm] → ADP [cytosol] + H+ [cytosol] + Manganese [cytosol] + Orthophosphate [cytosol]
   Genes: sll1598 and sll1599 and sll1600

37. manganese (Mn+2) transport in via proton symport (periplasm)
   H+ [periplasm] + Manganese [periplasm] → H+ [cytosol] + Manganese [cytosol]
   Genes: (sll1599) and (sll1600) and (sll1598)

38. Potasium transport via diffusion (extracellular to periplasm)
   Potassium cation [extracellular] ⇌ Potassium cation [periplasm]

39. potassium transport via ABC system (periplasm), EC 3.6.3.12
   ATP [cytosol] + H2O [cytosol] + Potassium cation [periplasm] → ADP [cytosol] + H+ [cytosol] + Potassium cation [cytosol] + Orthophosphate [cytosol]
   Genes: slr1728 and slr1729 and slr1730 and slr1731 and slr0773

40. Potasium irreversible symport (periplasm)
   H+ [periplasm] + Potassium cation [periplasm] → H+ [cytosol] + Potassium cation [cytosol]
   Genes: (sll0493 and slr1509) and slr0773

41. zinc (Zn+2) transport via diffusion (extracellular to periplasm)
   Zinc cation [extracellular] ⇌ Zinc cation [periplasm]

42. zinc (Zn+2) transport via ABC system (periplasm), EC 3.6.3.-
   ATP [cytosol] + H2O [cytosol] + Zinc cation [periplasm] → ADP [cytosol] + H+ [cytosol] + Orthophosphate [cytosol] + Zinc cation [cytosol]
   Genes: slr2043 and slr2044 and slr2045

43. zinc (Zn+2) transport via ABC system (ATPase, exporting), EC 3.6.3.-
   ATP [cytosol] + H2O [cytosol] + Zinc cation [cytosol] → ADP [cytosol] + H+ [cytosol] + Orthophosphate [cytosol] + Zinc cation [periplasm]
   Genes: slr0798 or slr0797

44. Ni (Ni+2) transport via diffusion (extracellular to periplasm)
   Nickel [extracellular] ⇌ Nickel [periplasm]

45. Nickle (Ni+2) ABC transporter (periplasm)
   ATP [cytosol] + H2O [cytosol] + Nickel [periplasm] → ADP [cytosol] + H+ [cytosol] + Nickel [cytosol] + Orthophosphate [cytosol]
   Genes: sll0383 and sll0384 and sll0385 and slr1978 and sll1623 and slr0354

46. cobalt (Co+2) transport via diffusion (extracellular to periplasm)
   Cobalt ion [extracellular] ⇌ Cobalt ion [periplasm]

47. Cobalt (Co+2) ABC transporter (periplasm)
   ATP [cytosol] + Cobalt ion [periplasm] + H2O [cytosol] → ADP [cytosol] + Cobalt ion [cytosol] + H+ [cytosol] + Orthophosphate [cytosol]
   Genes: sll0383 and sll0384 and sll0385 and slr1978 and sll1623 and slr0354

48. Cobalt (Co+2) ABC transporter (periplasm)
   ATP [cytosol] + Cobalt ion [cytosol] + H2O [cytosol] → ADP [cytosol] + Cobalt ion [periplasm] + H+ [cytosol] + Orthophosphate [cytosol]
   Genes: (sll0383 and sll0384 and sll0385 and slr1978 and sll1623 and slr0354) or (slr0797)

49. iron (II) transport via diffusion (extracellular to periplasm)
   Fe2+ [extracellular] ⇌ Fe2+ [periplasm]
   Genes: slr1392

50. iron (II) transport via ABC system (periplasm)
   Fe2+ [periplasm] + GTP [cytosol] + H2O [cytosol] → Fe2+ [cytosol] + GDP [cytosol] + H+ [cytosol] + Orthophosphate [cytosol]
   Genes: slr1392

51. iron (II) transport via ABC system (periplasm)
   Fe2+ [periplasm] + ATP [cytosol] + H2O [cytosol] → Fe2+ [cytosol] + ADP [cytosol] + H+ [cytosol] + Orthophosphate [cytosol]
   Genes: slr1392

52. magnesium (Mg+2) transport via diffusion (extracellular to periplasm)
   Magnesium cation [extracellular] ⇌ Magnesium cation [periplasm]
   Genes: sll0507 or sll0671

53. magnesium (+2) transport in via P-type Atpase
   ATP [cytosol] + H2O [cytosol] + Magnesium cation [periplasm] → ADP [cytosol] + H+ [cytosol] + Magnesium cation [cytosol] + Orthophosphate [cytosol]
   Genes: slr0014 and slr1216

54. calcium (Ca+2) transport via diffusion (extracellular to periplasm), EC 3.6.3.8
   Calcium cation [extracellular] ⇌ Calcium cation [periplasm]
   Genes: slr1336

55. calcium transport via ABC system (periplasm), EC 3.6.3.8
   ATP [cytosol] + Calcium cation [periplasm] + H2O [cytosol] → ADP [cytosol] + Calcium cation [cytosol] + H+ [cytosol] + Orthophosphate [cytosol]
   Genes: sll0672 or sll1614

56. calcium (Ca+2) transport out via proton antiport (periplasm)
   Calcium cation [cytosol] + H+ [periplasm] → Calcium cation [periplasm] + H+ [cytosol]
   Genes: slr1336

57. copper (Cu+2) transport via diffusion (extracellular to periplasm)
   Copper [extracellular] ⇌ Copper [periplasm]

58. Copper (Cu+2) ABC transporter (periplasm), EC 3.6.3.4
   ATP [cytosol] + Copper [periplasm] + H2O [cytosol] → ADP [cytosol] + Copper [cytosol] + H+ [cytosol] + Orthophosphate [cytosol]
   Genes: sll1920 or slr1950

59. Copper (Cu+2) ABC transporter (periplasm), EC 3.6.3, 3.6.3.4
   ATP [cytosol] + Copper [cytosol] + H2O [cytosol] → ADP [cytosol] + Copper [thylakoidMembrane] + H+ [cytosol] + Orthophosphate [cytosol]
   Genes: sll1920

60. molybdate transport via diffusion (extracellular to periplasm)
   Molybdate [extracellular] ⇌ Molybdate [periplasm]

61. molybdate transport via ABC system (periplasm), EC 3.6.3.29
   ATP [cytosol] + H2O [cytosol] + Molybdate [periplasm] → ADP [cytosol] + H+ [cytosol] + Molybdate [cytosol] + Orthophosphate [cytosol]
   Genes: sll0738 and sll0739

62. iron (III) transport via diffusion (extracellular to periplasm)
   Fe3+ [extracellular] ⇌ Fe2+ [periplasm]

63. iron (III) transport via ABC system, EC 3.6.3.30
   ATP [cytosol] + Fe2+ [periplasm] + H2O [cytosol] → ADP [cytosol] + Fe3+ [cytosol] + H+ [cytosol] + Orthophosphate [cytosol]
   Genes: (sll0237 and sll0238 and sll0240 and sll1878) or (slr1295 and slr0513 and slr0327 and sll1878)

64. putrescine transport via diffusion (extracellular to periplasm)
   Putrescine [extracellular] ⇌ Putrescine [periplasm]

65. putrescine transport via ABC system (periplasm), EC 3.6.3.31
   ATP [cytosol] + H2O [cytosol] + Putrescine [periplasm] → ADP [cytosol] + H+ [cytosol] + Orthophosphate [cytosol] + Putrescine [cytosol]
   Genes: slr0401

66. putrescine transport in via proton symport
   H+ [periplasm] + Putrescine [periplasm] → H+ [cytosol] + Putrescine [cytosol]

67. spermidine transport via diffusion (extracellular to periplasm)
   Spermidine [extracellular] ⇌ Spermidine [periplasm]

68. spermidine transport via ABC system (periplasm), EC 3.6.3.31
   ATP [cytosol] + H2O [cytosol] + Spermidine [periplasm] → ADP [cytosol] + H+ [cytosol] + Orthophosphate [cytosol] + Spermidine [cytosol]
   Genes: slr0401

69. spermidine transport in via proton symport
   H+ [periplasm] + Spermidine [periplasm] → H+ [cytosol] + Spermidine [cytosol]

70. 5-Deoxy-D-ribose transport by diffusion
   5-Deoxy-D-ribose [cytosol] → 5-Deoxy-D-ribose [extracellular]

71. S-methyl-5-thio-D-ribose 1-phosphate transport via diffusion
   S-Methyl-5-thio-D-ribulose 1-phosphate [cytosol] → S-Methyl-5-thio-D-ribulose 1-phosphate [extracellular]

72. Cresol transport via diffusion
   4-Cresol [cytosol] → 4-Cresol [extracellular]

73. co transport via diffusion (extracellular to periplasm)
   CO [extracellular] ⇌ Carbon monoxide [periplasm]

74. co transport via diffusion (periplasm to cytosol)
   Carbon monoxide [periplasm] ⇌ CO [cytosol]

75. proton transport via diffusion (cytoplasm to carboxysome)
   H+ [cytosol] ⇌ H+ [carboxysome]

76. oxygen transport via diffusion (cytoplasm to carboxysome)
   Oxygen [cytosol] → Oxygen [carboxysome]

77. ribulose 1,5-bisphosphate transport via diffusion (cytosol to carboxysome)
   D-Ribulose 1,5-bisphosphate [cytosol] ⇌ D-Ribulose 1,5-bisphosphate [carboxysome]

78. 3-phosphoglycerate transport via diffusion (cytosol to carboxysome)
   3-Phospho-D-glycerate [carboxysome] ⇌ 3-Phospho-D-glycerate [cytosol]

79. 2-phosphoglycolate transport via diffusion (cytosol to carboxysome)
   2-Phosphoglycolate [carboxysome] → 2-Phosphoglycolate [cytosol]

80. H2O transport via diffusion (thylakoidLumen)
   H2O [cytosol] ⇌ H2O [thylakoidLumen]
   Genes: slr2057

81. Oxygen transport via diffusion (thylakoid)
   Oxygen [thylakoidLumen] ⇌ Oxygen [cytosol]

82. PQ9 transport via diffusion (thylakoid)
   Plastoquinone-9 [cytosol] ⇌ Plastoquinone-9 [thylakoidMembrane]

83. H2O transport via diffusion (periplasm)
   H2O [periplasm] ⇌ H2O [cytosol]
   Genes: slr2057

84. O2 transport (diffusion), pp
   Oxygen [periplasm] ⇌ Oxygen [cytosol]

85. PQ9 transport via diffusion (cytosolic membrane)
   Plastoquinone-9 [cytosol] ⇌ Plastoquinone-9 [cytosolicMembrane]

86. Glucosylglycerol transport via diffusion (extracellular to periplasm)
   2-(beta-D-Glucosyl)-sn-glycerol [extracellular] ⇌ 2-(beta-D-Glucosyl)-sn-glycerol [periplasm]

87. Glucosylglycerol ABC transporter (periplasm)
   2-(beta-D-Glucosyl)-sn-glycerol [periplasm] + ATP [cytosol] + H2O [cytosol] → 2-(beta-D-Glucosyl)-sn-glycerol [cytosol] + ADP [cytosol] + H+ [cytosol] + Orthophosphate [cytosol]
   Genes: slr0529 and slr0530 and slr0531 and slr0747

88. sucrose transport transport via diffusion (extracellular to periplasm)
   Sucrose [extracellular] ⇌ Sucrose [periplasm]

89. sucrose ABC transporter (periplasm)
   ATP [cytosol] + H2O [cytosol] + Sucrose [periplasm] → ADP [cytosol] + H+ [cytosol] + Orthophosphate [cytosol] + Sucrose [cytosol]
   Genes: slr0529 and slr0530 and slr0531 and slr0747

90. light energy transfer to thylakoid
   Light [extracellular] ⇌ Light [thylakoidMembrane]

91. acetate transport via diffusion (extracellular to periplasm), EC 3.1.3.5
   Acetate [extracellular] ⇌ Acetate [periplasm]

92. acetate  reversible transport via proton symport (periplasm)
   Acetate [periplasm] + H+ [periplasm] ⇌ Acetate [cytosol] + H+ [cytosol]

93. alpha-ketoglutarate transport via diffusion (extracellular to periplasm)
   2-Oxoglutarate [extracellular] ⇌ 2-Oxoglutarate [periplasm]

94. alpha-ketoglutarate transport via diffusion (periplasm to cytosol)
   2-Oxoglutarate [periplasm] + H+ [periplasm] ⇌ 2-Oxoglutarate [cytosol] + H+ [cytosol]

95. L-alanine transport via diffusion (extracellular to periplasm)
   L-Alanine [extracellular] ⇌ L-Alanine [periplasm]

96. L-alanine transport via ABC system (periplasm)
   L-Alanine [periplasm] + ATP [cytosol] + H2O [cytosol] → ADP [cytosol] + L-Alanine [cytosol] + H+ [cytosol] + Orthophosphate [cytosol]
   Genes: slr0559 and sll0146 and slr0949 and slr0467 and slr1881

97. citrate transport via diffusion (extracellular to periplasm)
   Citrate [extracellular] ⇌ Citrate [periplasm]

98. pyruvate transport via diffusion (periplasm to cytosol)
   Citrate [periplasm] + H+ [periplasm] ⇌ Citrate [cytosol] + H+ [cytosol]

99. Cyanate transport via diffusion (extracellular to periplasm)
   Cyanate [extracellular] ⇌ Cyanate [periplasm]

100. Cyanate transport via proton symport (periplasm)
   Cyanate [periplasm] + H+ [periplasm] → Cyanate [cytosol] + H+ [cytosol]

101. D-fructose transport via diffusion (extracellular to periplasm)
   D-Fructose [extracellular] ⇌ D-Fructose [periplasm]

102. D-fructose transport in via proton symport (periplasm)
   D-Fructose [periplasm] + H+ [periplasm] → D-Fructose [cytosol] + H+ [cytosol]
   Genes: sll0771

103. fumarate transport via diffusion (extracellular to periplasm)
   Fumarate [extracellular] ⇌ Fumarate [periplasm]

104. fumarate transport via diffusion (periplasm to cytosol)
   Fumarate [periplasm] + H+ [periplasm] ⇌ Fumarate [cytosol] + H+ [cytosol]

105. Glycine transport via diffusion (extracellular to periplasm)
   Glycine [extracellular] ⇌ Glycine [periplasm]

106. glycine transport via ABC system
   ATP [cytosol] + Glycine [periplasm] + H2O [cytosol] → ADP [cytosol] + Glycine [cytosol] + H+ [cytosol] + Orthophosphate [cytosol]
   Genes: slr0559 and sll0146 and slr0949 and slr0467 and slr1881

107. L-leucine transport via diffusion (extracellular to periplasm)
   L-Leucine [extracellular] ⇌ L-Leucine [periplasm]

108. L-leucine transport via ABC system (periplasm)
   ATP [cytosol] + H2O [cytosol] + L-Leucine [periplasm] → ADP [cytosol] + H+ [cytosol] + L-Leucine [cytosol] + Orthophosphate [cytosol]
   Genes: slr0559 and sll0146 and slr0949 and slr0467 and slr1881

109. L-lysine transport via diffusion (extracellular to periplasm)
   L-Lysine [extracellular] ⇌ L-Lysine [periplasm]

110. L-lysine transport via ABC system (periplasm), EC 3.6.3.21
   ATP [cytosol] + H2O [cytosol] + L-Lysine [periplasm] → ADP [cytosol] + H+ [cytosol] + L-Lysine [cytosol] + Orthophosphate [cytosol]
   Genes: slr1735 and sll1270

111. Malate transport via diffusion (extracellular to periplasm)
   (S)-Malate [extracellular] ⇌ (S)-Malate [periplasm]

112. Malate transport via diffusion (periplasm to cytosol)
   H+ [periplasm] + (S)-Malate [periplasm] ⇌ H+ [cytosol] + (S)-Malate [cytosol]

113. L-proline transport via diffusion (extracellular to periplasm)
   L-Proline [extracellular] ⇌ L-Proline [periplasm]

114. L-proline transport via ABC system (periplasm)
   ATP [cytosol] + H2O [cytosol] + L-Proline [periplasm] → ADP [cytosol] + H+ [cytosol] + Orthophosphate [cytosol] + L-Proline [cytosol]
   Genes: slr0559 and sll0146 and slr0949 and slr0467 and slr1881

115. pyruvate transport via diffusion (extracellular to periplasm)
   Pyruvate [extracellular] ⇌ Pyruvate [periplasm]

116. pyruvate transport via diffusion (periplasm to cytosol)
   H+ [periplasm] + Pyruvate [periplasm] ⇌ H+ [cytosol] + Pyruvate [cytosol]

117. L-serine transport via diffusion (extracellular to periplasm)
   L-Serine [extracellular] ⇌ L-Serine [periplasm]

118. L-serine transport via ABC system (periplasm)
   ATP [cytosol] + H2O [cytosol] + L-Serine [periplasm] → ADP [cytosol] + H+ [cytosol] + Orthophosphate [cytosol] + L-Serine [cytosol]
   Genes: slr0559 and sll0146 and slr0949 and slr0467 and slr1881

119. succinate transport via diffusion (extracellular to periplasm)
   Succinate [extracellular] ⇌ Succinate [periplasm]

120. succinate transport via diffusion (periplasm to cytosol)
   H+ [periplasm] + Succinate [periplasm] ⇌ H+ [cytosol] + Succinate [cytosol]

Genes: slr0040, slr0041, slr0043, slr0044, slr1512, sll0834, sll0771, sll1270, slr1735, sll1102, sll1103, sll1104, slr1145, slr0467, slr0559, sll0146, slr0949, slr1881, slr0447, slr1200, slr1201, sll0764, sll0374, sll0473, sll1080, sll1450, sll1081, sll1451, sll1452, sll1453, sll1082, sll0108, sll0537, sll1017, slr1452, slr1453, slr1454, slr1455, slr0096, sll0540, sll0679, sll0680, sll0681, sll0682, sll0683, sll0684, slr1247, slr1248, slr1249, slr1250, slr1316, slr1317, slr1318, slr1319, sll1202, slr1491, slr1492, sll1598, sll1599, sll1600, slr1728, slr1729, slr1730, slr1731, slr0773, sll0493, slr1509, slr2043, slr2044, slr2045, slr0798, slr0797, sll0383, sll0384, sll0385, slr1978, sll1623, slr0354, slr1392, sll0507, sll0671, slr0014, slr1216, sll0672, sll1614, slr1336, slr1727, sll0273, slr1595, sll0689, slr0415, sll0556, sll1920, slr1950, sll0738, sll0739, sll0237, sll0238, sll0240, sll1878, slr1295, slr0513, slr0327, slr0401, slr2057, slr0529, slr0530, slr0531, slr0747, sll1103and

Subsystem: Transport